map00030 in an organism or community that the file does not name
Subsystem of A1 (SystemsBioinformatics/pub-data), a genome-scale metabolic model of an organism or community that the file does not name. It holds 10 reactions and 9 genes.

- H+ + 2,5-diketo-D-gluconate + NADPH → NADP+ + 5-Dehydro-D-gluconate in the cytosol. 2,5-diketo-D-gluconate reductase (NADPH) (EC 1.1.1, 1.1.1.215), encoded by BP3543.
- D-Glucose 6-phosphate ⇌ D-Fructose 6-phosphate in the cytosol. Glucose-6-phosphate isomerase (EC 5.3.1.9), encoded by BP3142.
- D-Xylulose 5-phosphate + D-Erythrose 4-phosphate ⇌ Glyceraldehyde 3-phosphate + D-Fructose 6-phosphate in the cytosol. Transketolase (EC 2.2.1.1), encoded by BP0999.
- Sedoheptulose 7-phosphate + Glyceraldehyde 3-phosphate ⇌ D-Erythrose 4-phosphate + D-Fructose 6-phosphate in the cytosol. Transaldolase (EC 2.2.1.2), encoded by BP1451.
- D-Xylulose 5-phosphate + Alpha-D-Ribose 5-phosphate ⇌ Glyceraldehyde 3-phosphate + Sedoheptulose 7-phosphate in the cytosol. Transketolase (EC 2.2.1.1), encoded by BP0999.
- ATP C10H12N5O13P3 + Alpha-D-Ribose 5-phosphate ⇌ AMP C10H12N5O7P + H+ + 5-Phospho-alpha-D-ribose 1-diphosphate in the cytosol. Phosphoribosylpyrophosphate synthetase (EC 2.7.6.1), encoded by BP3125.
- Alpha-D-Ribose 5-phosphate ⇌ D-Ribulose 5-phosphate in the cytosol. Ribose-5-phosphate isomerase (EC 5.3.1.6), encoded by BP2339.
- D-Ribulose 5-phosphate ⇌ D-Xylulose 5-phosphate in the cytosol. Ribulose 5-phosphate 3-epimerase (EC 5.1.3.1), encoded by BP3266.
- D-Fructose 1,6-bisphosphate + H2O → D-Fructose 6-phosphate + Phosphate in the cytosol. Fructose-bisphosphatase (EC 3.1.3.11), encoded by BP0868.
- ATP C10H12N5O13P3 + (R)-Glycerate → ADP C10H12N5O10P2 + H+ + D-Glycerate 2-phosphate in the cytosol. Glycerate kinase (EC 2.7.1.165, 2.7.1.31), encoded by BP3332.